Purine metabolism in Arabidopsis thaliana
Subsystem of Model Exported from COBRA Toolbox (emilpaulitz/PCM), a genome-scale metabolic model of Arabidopsis thaliana. It holds 32 reactions and 53 genes.

- (2S)-2-[5-amino-1-(5-O-phosphonato-beta-D-ribosyl)imidazole-4-carboxamido]succinate => Fumarate + 5-amino-1-(5-phospho-D-ribosyl)imidazole-4-carboxamide in the chloroplast. 1-(5'-phosphoribosyl)-5-amino-4-(N-succinocarboxamide)-imidazole AMP-lyase (EC 4.3.2.2), no gene assigned.
- Adenosine 5-triphosphate + Formate + 5-phosphoribosylglycineamide => Adenosine 5-diphosphate + Orthophosphate + H+, proton + 5-phosphoribosyl-formylglycinamide in the chloroplast. formate:N1-(5-phospho-beta-D-ribosyl)glycinamide ligase (ADP-forming) (EC 6.3.1.21), encoded by GRMZM2G155626_T01.CDS. Evidence and GPR from Uniprot or BRENDA
- Adenosine 5-triphosphate + Adenosine 5-monophosphate <=> 2 Adenosine 5-diphosphate in the chloroplast. ATP:AMP phosphotransferase (EC 2.7.4.3), encoded by LOC117925405 or LOC117928061.
- Adenosine 5-triphosphate + H+, proton + IDP <=> Adenosine 5-diphosphate + ITP in the chloroplast. ATP:IDP phosphotransferase (EC 2.7.4.6), encoded by LOC117903978 or lcl_NC_048447.1_prot_XP_034672398.1_153.
- Adenosine 5-triphosphate + GMP <=> Adenosine 5-diphosphate + Guanosine diphosphate + 2 H+, proton in the chloroplast. ATP:GMP phosphotransferase (EC 2.7.4.8), encoded by AT3G06200. Imported from aragem model, gpr from Uniprot
- Adenosine 5-diphosphate + Thioredoxin => H2O, water + dADP + Thioredoxin disulfide in the chloroplast. 2'-deoxyadenosine 5'-diphosphate:oxidized-thioredoxin 2'-oxidoreductase (EC 1.17.4.1), no gene assigned. Evidence and GPR from Uniprot or BRENDA
- Diphosphate, Pyrophosphate + Glutamate + 5-phospho-beta-D-ribosylaminium <=> H2O, water + Glutamine + 5-Phosphoribosyl 1-pyrophosphate in the chloroplast. 5-phosphoribosylamine:diphosphate phospho-alpha-D-ribosyltransferase (glutamate-amidating) (EC 2.4.2.14), encoded by LOC117910890.
- H2O, water + Inosine 5-Monophosphate <=> 5-Formamidoimidazole-4-carboxamide ribotide in the chloroplast. IMP 1,2-hydrolase (decyclizing) (EC 3.5.4.10), encoded by LOC117912695 or lcl_NC_048431.1_prot_XP_034683271.1_230 or lcl_NC_048431.1_prot_XP_034683278.1_229.
- H2O, water + Adenosine 5-triphosphate => Diphosphate, Pyrophosphate + Adenosine 5-monophosphate + H+, proton in the chloroplast. ATP pyrophosphohydrolase (EC 3.1.4.1, 3.6.1.8, 3.6.1.9), no gene assigned.
- Diphosphate, Pyrophosphate + Adenosine 5-monophosphate <=> 5-Phosphoribosyl 1-pyrophosphate + Adenine in the chloroplast. AMP:diphosphate phospho-D-ribosyltransferase (EC 2.4.2.7), encoded by APT1.
- H2O, water + Adenosine 5-monophosphate => Orthophosphate + Adenosine in the chloroplast. adenosine 5'-monophosphate phosphohydrolase (EC 3.1.3.5), encoded by GRMZM2G044819_T01.CDS or GRMZM2G044819_T02.CDS or GRMZM2G044819_T03.CDS. Evidence and GPR from Uniprot or BRENDA
- Adenosine 5-triphosphate + Adenosine => Adenosine 5-diphosphate + Adenosine 5-monophosphate + H+, proton in the chloroplast. ATP:adenosine 5'-phosphotransferase (EC 2.7.1.20), encoded by GRMZM2G144245_T01.CDS or GRMZM2G051842_T01.CDS or GRMZM2G171400_T01.CDS or GRMZM2G473104_T01.CDS or GRMZM2G072091_T01.CDS or GRMZM2G121128_T01.CDS or GRMZM2G051842_T02.CDS. Evidence and GPR from Uniprot or BRENDA
- H2O, water + Adenosine 5-monophosphate + H+, proton => Ammonia + Inosine 5-Monophosphate in the chloroplast. AMP aminohydrolase (EC 3.5.4.17, 3.5.4.6), encoded by Potri.006G102000 or Potri.016G119300 or Potri.010G034800. Evidence and GPR from Uniprot or BRENDA
- Guanosine triphosphate + Aspartate + Inosine 5-Monophosphate => Orthophosphate + Guanosine diphosphate + 2 H+, proton + adenylo-succinate in the chloroplast. IMP_L-Aspartate ligase (EC 6.3.4.4), encoded by LOC117920759 or lcl_NC_048438.1_prot_XP_034694262.1_2213.
- H+, proton + 5-amino-1-(5-phosphonato-D-ribosyl)imidazolium-4-carboxylate <=> CO2, carbon dioxide + 5-Aminoimidazole ribonucleotide in the chloroplast. 1-(5-phospho-D-ribosyl)-5-amino-4-imidazolecarboxylate carboxy-lyase (EC 4.1.1.21), encoded by LOC117931118 or lcl_NC_048444.1_prot_XP_034707885.1_1614 or lcl_NC_048444.1_prot_XP_034707887.1_1615.
- Adenosine 5-triphosphate + 3 H+, proton + Adenosine 5-phosphosulfate => Adenosine 5-diphosphate + 3'-Phosphoadenylyl sulfate in the chloroplast. ATP:adenylylsulfate 3'-phosphotransferase (EC 2.7.1.25), encoded by APK or APK4 or AKN2. Imported from aragem model, gpr from Uniprot
- Adenosine 5-triphosphate + H+, proton + dGDP => Adenosine 5-diphosphate + dGTP in the chloroplast. ATP:dGDP phosphotransferase (EC 2.7.4.6), encoded by NDPK3 or NDPK2 or AT4G23900.
- alpha-D-Ribose 1-phosphate <=> 2 H+, proton + D-Ribose 5-phosphate in the chloroplast. D-Ribose 1,5-phosphomutase (EC 5.4.2.2), encoded by PGM.
- Guanosine diphosphate + 3 H+, proton + Thioredoxin => H2O, water + dGDP + Thioredoxin disulfide in the chloroplast. 2'-deoxyguanosine 5'-diphosphate:oxidized-thioredoxin 2'-oxidoreductase (EC 1.17.4.1), no gene assigned. Evidence and GPR from Uniprot or BRENDA
- H2O, water + Guanosine triphosphate => Orthophosphate + Guanosine diphosphate + H+, proton in the chloroplast. GTP phosphohydrolase (EC 3.6.1.5, 3.6.5.1, 3.6.5.2, 3.6.5.3), encoded by OtCpg00250. Imported from aragem model, gpr from Uniprot
- H2O, water + Guanosine 3',5'-bis(diphosphate) <=> Diphosphate, Pyrophosphate + Guanosine diphosphate + H+, proton in the chloroplast. guanosine-3',5'-bis(diphosphate) 3'-diphosphohydrolase (EC 3.1.7.2), encoded by GRMZM2G086714_T01.CDS or GRMZM2G106931_T01.CDS. Evidence and GPR from Uniprot or BRENDA
- H2O, water + NAD+ + H+, proton + Inosine 5-Monophosphate <=> NADH + Xanthosine 5'-phosphate in the chloroplast. IMP:NAD+ oxidoreductase (EC 1.1.1.205), encoded by GRMZM2G035042_T01.CDS. Evidence and GPR from Uniprot or BRENDA
- H2O, water + Adenosine 5-triphosphate + Glutamine + Xanthosine 5'-phosphate => Diphosphate, Pyrophosphate + Adenosine 5-monophosphate + Glutamate + 2 H+, proton + GMP in the chloroplast. xanthosine-5'-phosphate:L-glutamine amido-ligase (AMP-forming) (EC 6.3.5.2), encoded by GRMZM2G029573_T02.CDS or GRMZM2G029573_T03.CDS or GRMZM2G029573_T04.CDS or GRMZM2G147450_T03.CDS or GRMZM2G147450_T01.CDS or GRMZM2G147450_T02.CDS or GRMZM2G029573_T01.CDS. Evidence and GPR from Uniprot or BRENDA
- Adenosine 5-triphosphate + H+, proton + Guanosine => Adenosine 5-diphosphate + GMP in the chloroplast. ATP:guanosine 5'-phosphotransferase (EC 2.7.1.73), no gene assigned. Evidence and GPR from Uniprot or BRENDA
- H2O, water + GMP => Orthophosphate + 2 H+, proton + Guanosine in the chloroplast. guanosine 5'-monophosphate phosphohydrolase (EC 3.1.3.5), encoded by GRMZM2G044819_T01.CDS or GRMZM2G044819_T02.CDS or GRMZM2G044819_T03.CDS. Evidence and GPR from Uniprot or BRENDA
- Adenosine 5-triphosphate + Ammonia + Xanthosine 5'-phosphate => Diphosphate, Pyrophosphate + Adenosine 5-monophosphate + 2 H+, proton + GMP in the chloroplast. xanthosine-5'-phosphate:ammonia ligase (AMP-forming) (EC 6.3.5.2), no gene assigned. Evidence and GPR from Uniprot or BRENDA
- Adenosine 5-triphosphate + Guanosine diphosphate => Adenosine 5-diphosphate + Guanosine triphosphate in the chloroplast. ATP:GDP phosphotransferase (EC 2.7.4.6), encoded by LOC117903978 or lcl_NC_048447.1_prot_XP_034672398.1_153.
- Adenosine 5-triphosphate + Guanosine triphosphate => Adenosine 5-monophosphate + Guanosine 3'-diphosphate 5'-triphosphate in the chloroplast. ATP:GTP 3'-diphosphotransferase (EC 2.7.6.5), encoded by RSH3 or CRSH or RSH2 or RSH1. Imported from aragem model, gpr from Uniprot
- H2O, water + ADP-ribose => Adenosine 5-monophosphate + 4 H+, proton + D-Ribose 5-phosphate in the chloroplast. ADP-ribose ribophosphohydrolase (EC 3.6.1.13, 3.6.1.21, 3.6.1.53), encoded by NUDX23 or NUDX14. Imported from aragem model, gpr from Uniprot
- H2O, water + ADP-ribose => Adenosine 5-monophosphate + 2 H+, proton + alpha-D-Ribose 1-phosphate in the chloroplast. rxn01375 (EC 3.6.1.21), encoded by NUDX14. Imported from aragem model, gpr from Uniprot
- adenylo-succinate => Adenosine 5-monophosphate + Fumarate in the chloroplast. N6-(1,2-dicarboxyethyl)AMP AMP-lyase (fumarate-forming) (EC 4.3.2.2), no gene assigned.
- Adenosine 5-triphosphate + dADP => Adenosine 5-diphosphate + dATP in the chloroplast. ATP:dADP phosphotransferase (EC 2.7.4.6), encoded by LOC117903978 or lcl_NC_048447.1_prot_XP_034672398.1_153.

Genes: LOC117925405, LOC117928061, LOC117903978, lcl_NC_048447.1_prot_XP_034672398.1_153, LOC117910890, LOC117912695, lcl_NC_048431.1_prot_XP_034683271.1_230, lcl_NC_048431.1_prot_XP_034683278.1_229, LOC117931118, lcl_NC_048444.1_prot_XP_034707885.1_1614, lcl_NC_048444.1_prot_XP_034707887.1_1615, LOC117920759, lcl_NC_048438.1_prot_XP_034694262.1_2213, APT1, OtCpg00250, RSH3, CRSH, RSH2, RSH1, APK, APK4, AKN2, NDPK3, NDPK2, AT4G23900, NUDX23, NUDX14, AT3G06200, PGM, GRMZM2G044819_T01.CDS, GRMZM2G044819_T02.CDS, GRMZM2G044819_T03.CDS, GRMZM2G144245_T01.CDS, GRMZM2G051842_T01.CDS, GRMZM2G171400_T01.CDS, GRMZM2G473104_T01.CDS, GRMZM2G072091_T01.CDS, GRMZM2G121128_T01.CDS, GRMZM2G051842_T02.CDS, GRMZM2G086714_T01.CDS, GRMZM2G106931_T01.CDS, GRMZM2G035042_T01.CDS, GRMZM2G029573_T02.CDS, GRMZM2G029573_T03.CDS, GRMZM2G029573_T04.CDS, GRMZM2G147450_T03.CDS, GRMZM2G147450_T01.CDS, GRMZM2G147450_T02.CDS, GRMZM2G029573_T01.CDS, GRMZM2G155626_T01.CDS, Potri.006G102000, Potri.016G119300, Potri.010G034800